Nitrogen cycle - Leptolyngbya sp. NIES-3755
KEGG pathway len01310
Organism: Leptolyngbya sp. NIES-3755 (Prokaryotes > Bacteria > Cyanobacteriota > Leptolyngbya)
The steps and any description are KEGG's general ones. This genome's genes are matched to them by orthology.
Class: Pathway map

This map is essentially the same as map00910 Nitrogen metabolism, but an emphasis here is how chemical compounds are transformed as a biogeochemical cycle and how different microorganisms are involved in specific transformation processes represented by KEGG module M numbers. They include: nitrogen fixation of converting atmospheric nitrogen to ammonia by diazotrophs, such as Rhizobium and Klebsiella, nitrification or oxidation of ammonia to nitrite and nitrate by denitrifying bacteria, such as Nitrosospira, denitrification or reduction of nitrate ultimately to molecular nitrogen by denitrifying bacteria, such as Pseudomonas, dissimilatory nitrate reduction from nitrate to ammonia by many bacteria including Enterobacteria, and annamox or anaerobic ammonium oxidation for conversion of nitrite and ammonium ion directly to molecular nitrogen by certain Planctomycetota. In the nitrogen cycle, eukaryotes are involved only in the energy-consuming assimilatory nitrate reduction. More details of organism groups responsible for each transformation step can be viewed from Taxonomy mapping.

## Assimilatory nitrate reduction, nitrate => ammonia (module M00531, complete in this genome)
1) Nitrate => Nitrite. Nitrite + H2O + 2 Oxidized ferredoxin <=> Nitrate + 2 Reduced ferredoxin (R00791, EC 1.7.7.2). Catalysed by ferredoxin-nitrate reductase: LEP3755_01160.
2) Nitrite => Ammonia. Ammonia + 2 H2O + 6 Oxidized ferredoxin <=> Nitrite + 6 Reduced ferredoxin + 6 H+ (R00790, EC 1.7.7.1). Catalysed by ferredoxin-nitrite reductase: LEP3755_01220, LEP3755_49220. Alternatively: Ammonia + 3 NAD+ + 2 H2O <=> Nitrite + 3 NADH + 3 H+ (R00787, EC 1.7.1.15). Catalysed by nitrite reductase (NADH) large subunit: LEP3755_16720; nitrite reductase (NADH) small subunit: LEP3755_16730.

## Modules complete in this genome
* Assimilatory nitrate reduction, nitrate => ammonia (M00531)
